Lysine metabolism in Pseudomonas putida KT2440
Subsystem of m9-EX_glcn_e:7.44Context_Model (extrevaro/e-merlin), a genome-scale metabolic model of Pseudomonas putida KT2440. It holds 13 reactions and 15 genes.
The model file names no subsystems; reactions are grouped by the subsystem or pathway that their identifiers have in BiGG, VMH, KEGG or MetaCyc, so a group may be only a fragment of its pathway.

reaction | equation | compartment | EC | gene rule | PMID
L PipecolateNADP 2 oxidoreductase | Delta1-Piperideine-2-carboxylate + H+ + NADPH → L-pipecolic acid; piperidine-2-carboxylic acid + NADP+ | cytosol | 1.5.1.1, 1.5.1.21, 1.5.1.25 | PP_3591 | -
L Pipecolateoxygen 1 6 oxidoreductase | L-pipecolic acid; piperidine-2-carboxylic acid + O2 → H+ + Hydrogen peroxide + 2,3,4,5-Tetrahydropyridine-2-carboxylate | cytosol | 1.5.3.7 | PP_5257 | -
5-aminopentanoate:2-oxoglutarate aminotransferase | 5-Aminopentanoate + 2-Oxoglutarate ⇌ L-Glutamate + 5-Oxopentanoate | cytosol | 2.6.1.48 | PP_0214 | -
Glutarate-semialdehyde:NAD+ oxidoreductase | H2O + NAD+ + 5-Oxopentanoate ⇌ Glutarate + 2 H+ + NADH | cytosol | 1.2.1.20 | PP_0213 | -
Glutarate hydroxylase | 2-Oxoglutarate + Glutarate + O2 → CO2 + Succinate + (S)-2-Hydroxyglutarate | cytosol | - | PP_2909 | -
D Amino acid dehydrogenase | FAD + H2O + D-Lysine → 6-Amino-2-oxohexanoate + FADH2 + Ammonium | cytosol | - | PP_2246 or PP_3596 or PP_4434 or PP_5270 | -
D Lysine2 oxoglutarate aminotransferase | 2-Oxoglutarate + D-Lysine ⇌ 6-Amino-2-oxohexanoate + D-Glutamate | cytosol | - | PP_3590 | -
D Lysinepyruvate aminotransferase | D-Lysine + Pyruvate ⇌ 6-Amino-2-oxohexanoate + D-Alanine | cytosol | - | PP_3590 | -
Lysine oxygenase | L-Lysine + O2 → 5-Aminopentanamide + CO2 + H+ + H2O | cytosol | 1.13.12.2 | PP_0383 | -
2 Oxoadipatelipoamde 2 oxidoreductase decarboxylating and acceptor succinylating | 2 Oxoadipate C6H6O5 + H+ + Lipoamide C8H15NOS2 → S-Glutaryldihydrolipoamide + CO2 | cytosol | 1.2.4.2 | PP_4188 | -
Glutaryl CoAdihydrolipoamide S succinyltransferase | S-Glutaryldihydrolipoamide + CoA → Dihydrolipoamide C8H17NOS2 + Glutaryl-CoA mitochondria | cytosol | 2.3.1.61 | PP_4189 | -
Glutaryl-CoA dehydrogenase (citosol) | FAD + Glutaryl-CoA mitochondria + H+ → Crotonoyl-CoA + CO2 + FADH2 | cytosol | 1.3.8.6, 1.3.99.7 | PP_0158 | -
L-aminoadipate-semialdehyde dehydrogenase (NADH) | L 2 Aminoadipate 6 semialdehyde C6H11NO3 + H2O + NAD+ → L 2 Aminoadipate C6H10NO4 + 2 H+ + NADH | cytosol | 1.2.1.31 | PP_5258 | -

Genes: PP_3591, PP_0214, PP_2246, PP_3596, PP_4434, PP_5270, PP_3590, PP_4189, PP_0158, PP_5257, PP_0383, PP_4188, PP_0213, PP_2909, PP_5258